One subsystem of Path2Models BMID000000142601, a genome-scale metabolic model of Burkholderia pseudomallei BPC006: 4 reactions and 2 genes.
The model assigns no subsystems; reactions are grouped by the KEGG pathway of their KEGG reaction, so a group may be only a fragment of its pathway. Arrows are two-way because the pipeline did not curate directions.

1. protein N6-(octanoyl)lysine:sulfur sulfurtransferase, EC 2.8.1.8
   2 5'-deoxyadenosine + 2 L-methionine zwitterion + a [lipoyl-carrier protein] N6-lipoyl-L-lysine ⇌ 2 S-adenosyl-L-methionine + Protein N6-(octanoyl)lysine + 2 a sulfur acceptor  (intracellular)
   Genes: BPC006_I0450

2. octanoyl-[acp]:protein N6-octanoyltransferase, EC 2.3.1.181
   apoprotein + octanoyl-[acyl-carrier protein] ⇌ Protein N6-(octanoyl)lysine + holo-[acyl-carrier protein]  (intracellular)
   Genes: BPC006_I0449

3. lipoyl-[acp]:protein N6-lipoyltransferase, EC 2.3.1.181
   holo-[acyl-carrier protein] + a [lipoyl-carrier protein] N6-lipoyl-L-lysine ⇌ Lipoyl-[acp] + apoprotein  (intracellular)
   Genes: BPC006_I0449

4. octanoyl-[acp]:sulfur sulfurtransferase, EC 2.8.1.8
   2 5'-deoxyadenosine + 2 L-methionine zwitterion + Lipoyl-[acp] ⇌ 2 S-adenosyl-L-methionine + 2 a sulfur acceptor + octanoyl-[acyl-carrier protein]  (intracellular)
   Genes: BPC006_I0450

Genes: BPC006_I0450, BPC006_I0449

Subsystem: Lipoic acid metabolism